Metabolic pathways - Agelaius tricolor (tricolored blackbird) (part 1 of 12)
KEGG pathway atrc01100
Organism: Agelaius tricolor (tricolored blackbird) (Eukaryotes > Animals > Birds > Passeriformes)
Derived from the reference map by orthology, which does not show that the pathway is active here.
Only part of this genome's gene assignments is listed here.
Class: Pathway map

[Fatty acid biosynthesis, elongation (module M00083, complete in this genome)]
(1) Acetyl-[acyl-carrier protein] + Malonyl-[acyl-carrier protein] <=> Acetoacetyl-[acp]. Acetyl-[acyl-carrier protein] + Malonyl-[acyl-carrier protein] <=> Acetoacetyl-[acp] + CO2 + Acyl-carrier protein (R04355, EC 2.3.1.179, 2.3.1.85). Catalysed by fatty acid synthase, animal type: FASN (139602025); 3-oxoacyl-[acyl-carrier-protein] synthase II: OXSM (139591133).
(2) Acetoacetyl-[acp] <=> (3R)-3-Hydroxybutanoyl-[acyl-carrier protein]. (3R)-3-Hydroxybutanoyl-[acyl-carrier protein] + NADP+ <=> Acetoacetyl-[acp] + NADPH + H+ (R04533, EC 2.3.1.85, 1.1.1.-). Catalysed by fatty acid synthase, animal type: FASN; carbonyl reductase 4 / 3-oxoacyl-[acyl-carrier protein] reductase beta subunit: CBR4 (139592337).
(3) (3R)-3-Hydroxybutanoyl-[acyl-carrier protein] <=> But-2-enoyl-[acyl-carrier protein]. (3R)-3-Hydroxybutanoyl-[acyl-carrier protein] <=> But-2-enoyl-[acyl-carrier protein] + H2O (R04428, EC 2.3.1.85, 4.2.1.-). Catalysed by fatty acid synthase, animal type: FASN; 3-hydroxyacyl-thioester dehydratase, animal type: HTD2 (139595810).
(4) But-2-enoyl-[acyl-carrier protein] <=> Butyryl-[acp]. Butyryl-[acp] + NADP+ <=> But-2-enoyl-[acyl-carrier protein] + NADPH + H+ (R04430, EC 2.3.1.85, 1.3.1.-). Catalysed by fatty acid synthase, animal type: FASN; mitochondrial enoyl-[acyl-carrier protein] reductase / trans-2-enoyl-CoA reductase: MECR (139603006).
(5) Butyryl-[acp] + Malonyl-[acyl-carrier protein] <=> 3-Oxohexanoyl-[acp]. Butyryl-[acp] + Malonyl-[acyl-carrier protein] <=> 3-Oxohexanoyl-[acp] + CO2 + Acyl-carrier protein (R04952, EC 2.3.1.179, 2.3.1.85). Catalysed by fatty acid synthase, animal type: FASN; 3-oxoacyl-[acyl-carrier-protein] synthase II: OXSM.
(6) 3-Oxohexanoyl-[acp] <=> (3R)-3-Hydroxyhexanoyl-[acyl-carrier protein]. (3R)-3-Hydroxyhexanoyl-[acyl-carrier protein] + NADP+ <=> 3-Oxohexanoyl-[acp] + NADPH + H+ (R04953, EC 2.3.1.85, 1.1.1.-). Catalysed by fatty acid synthase, animal type: FASN; carbonyl reductase 4 / 3-oxoacyl-[acyl-carrier protein] reductase beta subunit: CBR4.
(7) (3R)-3-Hydroxyhexanoyl-[acyl-carrier protein] <=> trans-Hex-2-enoyl-[acp]. (3R)-3-Hydroxyhexanoyl-[acyl-carrier protein] <=> trans-Hex-2-enoyl-[acp] + H2O (R04954, EC 2.3.1.85, 4.2.1.-). Catalysed by fatty acid synthase, animal type: FASN; 3-hydroxyacyl-thioester dehydratase, animal type: HTD2.
(8) trans-Hex-2-enoyl-[acp] <=> Hexanoyl-[acp]. Hexanoyl-[acp] + NADP+ <=> trans-Hex-2-enoyl-[acp] + NADPH + H+ (R04956, EC 2.3.1.85, 1.3.1.-). Catalysed by fatty acid synthase, animal type: FASN; mitochondrial enoyl-[acyl-carrier protein] reductase / trans-2-enoyl-CoA reductase: MECR.
(9) Hexanoyl-[acp] + Malonyl-[acyl-carrier protein] <=> 3-Oxooctanoyl-[acp]. Hexanoyl-[acp] + Malonyl-[acyl-carrier protein] <=> 3-Oxooctanoyl-[acp] + CO2 + Acyl-carrier protein (R04957, EC 2.3.1.179, 2.3.1.85). Catalysed by fatty acid synthase, animal type: FASN; 3-oxoacyl-[acyl-carrier-protein] synthase II: OXSM.
(10) 3-Oxooctanoyl-[acp] <=> (3R)-3-Hydroxyoctanoyl-[acyl-carrier protein]. (3R)-3-Hydroxyoctanoyl-[acyl-carrier protein] + NADP+ <=> 3-Oxooctanoyl-[acp] + NADPH + H+ (R04536, EC 2.3.1.85, 1.1.1.-). Catalysed by fatty acid synthase, animal type: FASN; carbonyl reductase 4 / 3-oxoacyl-[acyl-carrier protein] reductase beta subunit: CBR4.
(11) (3R)-3-Hydroxyoctanoyl-[acyl-carrier protein] <=> trans-Oct-2-enoyl-[acp]. (3R)-3-Hydroxyoctanoyl-[acyl-carrier protein] <=> trans-Oct-2-enoyl-[acp] + H2O (R04537, EC 2.3.1.85, 4.2.1.-). Catalysed by fatty acid synthase, animal type: FASN; 3-hydroxyacyl-thioester dehydratase, animal type: HTD2.
(12) trans-Oct-2-enoyl-[acp] <=> Octanoyl-[acp]. Octanoyl-[acp] + NADP+ <=> trans-Oct-2-enoyl-[acp] + NADPH + H+ (R04959, EC 2.3.1.85, 1.3.1.-). Catalysed by fatty acid synthase, animal type: FASN; mitochondrial enoyl-[acyl-carrier protein] reductase / trans-2-enoyl-CoA reductase: MECR.
(13) Octanoyl-[acp] + Malonyl-[acyl-carrier protein] <=> 3-Oxodecanoyl-[acp]. Octanoyl-[acp] + Malonyl-[acyl-carrier protein] <=> 3-Oxodecanoyl-[acp] + CO2 + Acyl-carrier protein (R04960, EC 2.3.1.179, 2.3.1.85). Catalysed by fatty acid synthase, animal type: FASN; 3-oxoacyl-[acyl-carrier-protein] synthase II: OXSM.
(14) 3-Oxodecanoyl-[acp] <=> (3R)-3-Hydroxydecanoyl-[acyl-carrier protein]. (3R)-3-Hydroxydecanoyl-[acyl-carrier protein] + NADP+ <=> 3-Oxodecanoyl-[acp] + NADPH (R04534, EC 2.3.1.85, 1.1.1.-). Catalysed by fatty acid synthase, animal type: FASN; carbonyl reductase 4 / 3-oxoacyl-[acyl-carrier protein] reductase beta subunit: CBR4.
(15) (3R)-3-Hydroxydecanoyl-[acyl-carrier protein] <=> trans-Dec-2-enoyl-[acp]. (3R)-3-Hydroxydecanoyl-[acyl-carrier protein] <=> trans-Dec-2-enoyl-[acp] + H2O (R04535, EC 2.3.1.85, 4.2.1.-). Catalysed by fatty acid synthase, animal type: FASN; 3-hydroxyacyl-thioester dehydratase, animal type: HTD2.
(16) trans-Dec-2-enoyl-[acp] <=> Decanoyl-[acp]. Decanoyl-[acp] + NADP+ <=> trans-Dec-2-enoyl-[acp] + NADPH + H+ (R04962, EC 2.3.1.85, 1.3.1.-). Catalysed by fatty acid synthase, animal type: FASN; mitochondrial enoyl-[acyl-carrier protein] reductase / trans-2-enoyl-CoA reductase: MECR.
(17) Decanoyl-[acp] + Malonyl-[acyl-carrier protein] <=> 3-Oxododecanoyl-[acp]. Decanoyl-[acp] + Malonyl-[acyl-carrier protein] <=> 3-Oxododecanoyl-[acp] + CO2 + Acyl-carrier protein (R04963, EC 2.3.1.179, 2.3.1.85). Catalysed by fatty acid synthase, animal type: FASN; 3-oxoacyl-[acyl-carrier-protein] synthase II: OXSM.
(18) 3-Oxododecanoyl-[acp] <=> (3R)-3-Hydroxydodecanoyl-[acyl-carrier protein]. (3R)-3-Hydroxydodecanoyl-[acyl-carrier protein] + NADP+ <=> 3-Oxododecanoyl-[acp] + NADPH + H+ (R04964, EC 2.3.1.85, 1.1.1.-). Catalysed by fatty acid synthase, animal type: FASN; carbonyl reductase 4 / 3-oxoacyl-[acyl-carrier protein] reductase beta subunit: CBR4.
(19) (3R)-3-Hydroxydodecanoyl-[acyl-carrier protein] <=> trans-Dodec-2-enoyl-[acp]. (3R)-3-Hydroxydodecanoyl-[acyl-carrier protein] <=> trans-Dodec-2-enoyl-[acp] + H2O (R04965, EC 2.3.1.85, 4.2.1.-). Catalysed by fatty acid synthase, animal type: FASN; 3-hydroxyacyl-thioester dehydratase, animal type: HTD2.
(20) trans-Dodec-2-enoyl-[acp] <=> Dodecanoyl-[acyl-carrier protein]. Dodecanoyl-[acyl-carrier protein] + NADP+ <=> trans-Dodec-2-enoyl-[acp] + NADPH + H+ (R04725, EC 2.3.1.85, 1.3.1.-). Catalysed by fatty acid synthase, animal type: FASN; mitochondrial enoyl-[acyl-carrier protein] reductase / trans-2-enoyl-CoA reductase: MECR.
(21) Dodecanoyl-[acyl-carrier protein] + Malonyl-[acyl-carrier protein] <=> 3-Oxotetradecanoyl-[acp]. Dodecanoyl-[acyl-carrier protein] + Malonyl-[acyl-carrier protein] <=> 3-Oxotetradecanoyl-[acp] + CO2 + Acyl-carrier protein (R04726, EC 2.3.1.179, 2.3.1.85). Catalysed by fatty acid synthase, animal type: FASN; 3-oxoacyl-[acyl-carrier-protein] synthase II: OXSM.
(22) 3-Oxotetradecanoyl-[acp] <=> (3R)-3-Hydroxytetradecanoyl-[acyl-carrier protein]. (3R)-3-Hydroxytetradecanoyl-[acyl-carrier protein] + NADP+ <=> 3-Oxotetradecanoyl-[acp] + NADPH + H+ (R04566, EC 2.3.1.85, 1.1.1.-). Catalysed by fatty acid synthase, animal type: FASN; carbonyl reductase 4 / 3-oxoacyl-[acyl-carrier protein] reductase beta subunit: CBR4.
(23) (3R)-3-Hydroxytetradecanoyl-[acyl-carrier protein] <=> trans-Tetradec-2-enoyl-[acp]. (3R)-3-Hydroxytetradecanoyl-[acyl-carrier protein] <=> trans-Tetradec-2-enoyl-[acp] + H2O (R04568, EC 2.3.1.85, 4.2.1.-). Catalysed by fatty acid synthase, animal type: FASN; 3-hydroxyacyl-thioester dehydratase, animal type: HTD2.
(24) trans-Tetradec-2-enoyl-[acp] <=> Tetradecanoyl-[acp]. Tetradecanoyl-[acp] + NADP+ <=> trans-Tetradec-2-enoyl-[acp] + NADPH + H+ (R04967, EC 2.3.1.85, 1.3.1.-). Catalysed by fatty acid synthase, animal type: FASN; mitochondrial enoyl-[acyl-carrier protein] reductase / trans-2-enoyl-CoA reductase: MECR.
(25) Tetradecanoyl-[acp] + Malonyl-[acyl-carrier protein] <=> 3-Oxohexadecanoyl-[acp]. Tetradecanoyl-[acp] + Malonyl-[acyl-carrier protein] <=> 3-Oxohexadecanoyl-[acp] + CO2 + Acyl-carrier protein (R04968, EC 2.3.1.179, 2.3.1.85). Catalysed by fatty acid synthase, animal type: FASN; 3-oxoacyl-[acyl-carrier-protein] synthase II: OXSM.
(26) 3-Oxohexadecanoyl-[acp] <=> (3R)-3-Hydroxypalmitoyl-[acyl-carrier protein]. (3R)-3-Hydroxypalmitoyl-[acyl-carrier protein] + NADP+ <=> 3-Oxohexadecanoyl-[acp] + NADPH + H+ (R04543, EC 2.3.1.85, 1.1.1.-). Catalysed by fatty acid synthase, animal type: FASN; carbonyl reductase 4 / 3-oxoacyl-[acyl-carrier protein] reductase beta subunit: CBR4.
(27) (3R)-3-Hydroxypalmitoyl-[acyl-carrier protein] <=> trans-Hexadec-2-enoyl-[acp]. (3R)-3-Hydroxypalmitoyl-[acyl-carrier protein] <=> trans-Hexadec-2-enoyl-[acp] + H2O (R04544, EC 2.3.1.85, 4.2.1.-). Catalysed by fatty acid synthase, animal type: FASN; 3-hydroxyacyl-thioester dehydratase, animal type: HTD2.
(28) trans-Hexadec-2-enoyl-[acp] <=> Hexadecanoyl-[acp]. Hexadecanoyl-[acp] + NADP+ <=> trans-Hexadec-2-enoyl-[acp] + NADPH + H+ (R04970, EC 2.3.1.85, 1.3.1.-). Catalysed by fatty acid synthase, animal type: FASN; mitochondrial enoyl-[acyl-carrier protein] reductase / trans-2-enoyl-CoA reductase: MECR.

[beta-Oxidation (module M00087, complete in this genome)]
(1) Palmitoyl-CoA <=> trans-Hexadec-2-enoyl-CoA. Palmitoyl-CoA + FAD <=> trans-Hexadec-2-enoyl-CoA + FADH2 (R01279, EC 1.3.3.6, 1.3.8.7, 1.3.8.8, 1.3.8.9). Catalysed by acyl-CoA oxidase: ACOX3 (139599823), ACOX1 (139602780); acyl-CoA dehydrogenase: ACADM (139594625); long-chain-acyl-CoA dehydrogenase: ACADL (139593480); very long chain acyl-CoA dehydrogenase: ACADVL (139587060).
(2) trans-Hexadec-2-enoyl-CoA <=> (S)-3-Hydroxyhexadecanoyl-CoA. (S)-3-Hydroxyhexadecanoyl-CoA <=> trans-Hexadec-2-enoyl-CoA + H2O (R04738, EC 4.2.1.17). Catalysed by enoyl-CoA hydratase: ECHS1 (139595426); enoyl-CoA hydratase / 3-hydroxyacyl-CoA dehydrogenase / 3,2-trans-enoyl-CoA isomerase: EHHADH (139594834); enoyl-CoA hydratase / long-chain 3-hydroxyacyl-CoA dehydrogenase: HADHA (139584866).
(3) (S)-3-Hydroxyhexadecanoyl-CoA <=> 3-Oxopalmitoyl-CoA. (S)-3-Hydroxyhexadecanoyl-CoA + NAD+ <=> 3-Oxopalmitoyl-CoA + NADH + H+ (R04737, EC 1.1.1.211, 1.1.1.35). Catalysed by 3-hydroxyacyl-CoA dehydrogenase: HADH (139592227); enoyl-CoA hydratase / 3-hydroxyacyl-CoA dehydrogenase / 3,2-trans-enoyl-CoA isomerase: EHHADH; enoyl-CoA hydratase / long-chain 3-hydroxyacyl-CoA dehydrogenase: HADHA.
(4) 3-Oxopalmitoyl-CoA <=> Tetradecanoyl-CoA + Acetyl-CoA. Tetradecanoyl-CoA + Acetyl-CoA <=> CoA + 3-Oxopalmitoyl-CoA (R03991, EC 2.3.1.16). Catalysed by acetyl-CoA acyltransferase 2: ACAA2 (139589409); acetyl-CoA acyltransferase: HADHB (139584870); acetyl-CoA acyltransferase 1: ACAA1 (139590785).
(5) Tetradecanoyl-CoA <=> trans-Tetradec-2-enoyl-CoA. Tetradecanoyl-CoA + FAD <=> trans-Tetradec-2-enoyl-CoA + FADH2 (R03990, EC 1.3.3.6, 1.3.8.7, 1.3.8.8, 1.3.8.9). Catalysed by acyl-CoA oxidase: ACOX3, ACOX1; acyl-CoA dehydrogenase: ACADM; long-chain-acyl-CoA dehydrogenase: ACADL; very long chain acyl-CoA dehydrogenase: ACADVL.
(6) trans-Tetradec-2-enoyl-CoA <=> (S)-3-Hydroxytetradecanoyl-CoA. (S)-3-Hydroxytetradecanoyl-CoA <=> trans-Tetradec-2-enoyl-CoA + H2O (R04740, EC 4.2.1.17). Catalysed by enoyl-CoA hydratase: ECHS1; enoyl-CoA hydratase / 3-hydroxyacyl-CoA dehydrogenase / 3,2-trans-enoyl-CoA isomerase: EHHADH; enoyl-CoA hydratase / long-chain 3-hydroxyacyl-CoA dehydrogenase: HADHA.
(7) (S)-3-Hydroxytetradecanoyl-CoA <=> 3-Oxotetradecanoyl-CoA. (S)-3-Hydroxytetradecanoyl-CoA + NAD+ <=> 3-Oxotetradecanoyl-CoA + NADH (R04739, EC 1.1.1.211, 1.1.1.35). Catalysed by 3-hydroxyacyl-CoA dehydrogenase: HADH; enoyl-CoA hydratase / 3-hydroxyacyl-CoA dehydrogenase / 3,2-trans-enoyl-CoA isomerase: EHHADH; enoyl-CoA hydratase / long-chain 3-hydroxyacyl-CoA dehydrogenase: HADHA.
(8) 3-Oxotetradecanoyl-CoA <=> Lauroyl-CoA + Acetyl-CoA. Lauroyl-CoA + Acetyl-CoA <=> CoA + 3-Oxotetradecanoyl-CoA (R03858, EC 2.3.1.16). Catalysed by acetyl-CoA acyltransferase 2: ACAA2; acetyl-CoA acyltransferase: HADHB; acetyl-CoA acyltransferase 1: ACAA1.
(9) Lauroyl-CoA <=> 2-trans-Dodecenoyl-CoA. Lauroyl-CoA + FAD <=> 2-trans-Dodecenoyl-CoA + FADH2 (R03857, EC 1.3.3.6, 1.3.8.7, 1.3.8.8). Catalysed by acyl-CoA oxidase: ACOX3, ACOX1; acyl-CoA dehydrogenase: ACADM; long-chain-acyl-CoA dehydrogenase: ACADL.
(10) 2-trans-Dodecenoyl-CoA <=> (S)-3-Hydroxydodecanoyl-CoA. (S)-3-Hydroxydodecanoyl-CoA <=> 2-trans-Dodecenoyl-CoA + H2O (R04170, EC 4.2.1.17). Catalysed by enoyl-CoA hydratase: ECHS1; enoyl-CoA hydratase / 3-hydroxyacyl-CoA dehydrogenase / 3,2-trans-enoyl-CoA isomerase: EHHADH; enoyl-CoA hydratase / long-chain 3-hydroxyacyl-CoA dehydrogenase: HADHA.
(11) (S)-3-Hydroxydodecanoyl-CoA <=> 3-Oxododecanoyl-CoA. (S)-3-Hydroxydodecanoyl-CoA + NAD+ <=> 3-Oxododecanoyl-CoA + NADH + H+ (R04741, EC 1.1.1.211, 1.1.1.35). Catalysed by 3-hydroxyacyl-CoA dehydrogenase: HADH; enoyl-CoA hydratase / 3-hydroxyacyl-CoA dehydrogenase / 3,2-trans-enoyl-CoA isomerase: EHHADH; enoyl-CoA hydratase / long-chain 3-hydroxyacyl-CoA dehydrogenase: HADHA.
(12) 3-Oxododecanoyl-CoA <=> Decanoyl-CoA + Acetyl-CoA. Decanoyl-CoA + Acetyl-CoA <=> CoA + 3-Oxododecanoyl-CoA (R04742, EC 2.3.1.16). Catalysed by acetyl-CoA acyltransferase 2: ACAA2; acetyl-CoA acyltransferase: HADHB; acetyl-CoA acyltransferase 1: ACAA1.
(13) Decanoyl-CoA <=> trans-Dec-2-enoyl-CoA. Decanoyl-CoA + FAD <=> trans-Dec-2-enoyl-CoA + FADH2 (R04754, EC 1.3.3.6, 1.3.8.7, 1.3.8.8). Catalysed by acyl-CoA oxidase: ACOX3, ACOX1; acyl-CoA dehydrogenase: ACADM; long-chain-acyl-CoA dehydrogenase: ACADL.
(14) trans-Dec-2-enoyl-CoA <=> (S)-Hydroxydecanoyl-CoA. (S)-Hydroxydecanoyl-CoA <=> trans-Dec-2-enoyl-CoA + H2O (R04744, EC 4.2.1.17). Catalysed by enoyl-CoA hydratase: ECHS1; enoyl-CoA hydratase / 3-hydroxyacyl-CoA dehydrogenase / 3,2-trans-enoyl-CoA isomerase: EHHADH; enoyl-CoA hydratase / long-chain 3-hydroxyacyl-CoA dehydrogenase: HADHA.
(15) (S)-Hydroxydecanoyl-CoA <=> 3-Oxodecanoyl-CoA. (S)-Hydroxydecanoyl-CoA + NAD+ <=> 3-Oxodecanoyl-CoA + NADH + H+ (R04743, EC 1.1.1.211, 1.1.1.35). Catalysed by 3-hydroxyacyl-CoA dehydrogenase: HADH; enoyl-CoA hydratase / 3-hydroxyacyl-CoA dehydrogenase / 3,2-trans-enoyl-CoA isomerase: EHHADH; enoyl-CoA hydratase / long-chain 3-hydroxyacyl-CoA dehydrogenase: HADHA.
(16) 3-Oxodecanoyl-CoA <=> Octanoyl-CoA + Acetyl-CoA. Octanoyl-CoA + Acetyl-CoA <=> CoA + 3-Oxodecanoyl-CoA (R03778, EC 2.3.1.16). Catalysed by acetyl-CoA acyltransferase 2: ACAA2; acetyl-CoA acyltransferase: HADHB; acetyl-CoA acyltransferase 1: ACAA1.
(17) Octanoyl-CoA <=> trans-Oct-2-enoyl-CoA. Octanoyl-CoA + FAD <=> trans-Oct-2-enoyl-CoA + FADH2 (R03777, EC 1.3.3.6, 1.3.8.7, 1.3.8.8). Catalysed by acyl-CoA oxidase: ACOX3, ACOX1; acyl-CoA dehydrogenase: ACADM; long-chain-acyl-CoA dehydrogenase: ACADL.
(18) trans-Oct-2-enoyl-CoA <=> (S)-3-Hydroxyoctanoyl-CoA. (S)-3-Hydroxyoctanoyl-CoA <=> trans-Oct-2-enoyl-CoA + H2O (R04746, EC 4.2.1.17). Catalysed by enoyl-CoA hydratase: ECHS1; enoyl-CoA hydratase / 3-hydroxyacyl-CoA dehydrogenase / 3,2-trans-enoyl-CoA isomerase: EHHADH; enoyl-CoA hydratase / long-chain 3-hydroxyacyl-CoA dehydrogenase: HADHA.
(19) (S)-3-Hydroxyoctanoyl-CoA <=> 3-Oxooctanoyl-CoA. (S)-3-Hydroxyoctanoyl-CoA + NAD+ <=> 3-Oxooctanoyl-CoA + NADH + H+ (R04745, EC 1.1.1.211, 1.1.1.35). Catalysed by 3-hydroxyacyl-CoA dehydrogenase: HADH; enoyl-CoA hydratase / 3-hydroxyacyl-CoA dehydrogenase / 3,2-trans-enoyl-CoA isomerase: EHHADH; enoyl-CoA hydratase / long-chain 3-hydroxyacyl-CoA dehydrogenase: HADHA.
(20) 3-Oxooctanoyl-CoA <=> Hexanoyl-CoA + Acetyl-CoA. Hexanoyl-CoA + Acetyl-CoA <=> CoA + 3-Oxooctanoyl-CoA (R04747, EC 2.3.1.16). Catalysed by acetyl-CoA acyltransferase 2: ACAA2; acetyl-CoA acyltransferase: HADHB; acetyl-CoA acyltransferase 1: ACAA1.
(21) Hexanoyl-CoA <=> trans-Hex-2-enoyl-CoA. Hexanoyl-CoA + FAD <=> trans-Hex-2-enoyl-CoA + FADH2 (R04751, EC 1.3.3.6, 1.3.8.1, 1.3.8.5, 1.3.8.7, 1.3.8.8). Catalysed by acyl-CoA oxidase: ACOX3, ACOX1; butyryl-CoA dehydrogenase: ACADS (139598768); acyl-CoA dehydrogenase: ACADM; long-chain-acyl-CoA dehydrogenase: ACADL; short-chain 2-methylacyl-CoA dehydrogenase: ACADSB (139599208).
(22) trans-Hex-2-enoyl-CoA <=> (S)-Hydroxyhexanoyl-CoA. (S)-Hydroxyhexanoyl-CoA <=> trans-Hex-2-enoyl-CoA + H2O (R04749, EC 4.2.1.17). Catalysed by enoyl-CoA hydratase: ECHS1; enoyl-CoA hydratase / 3-hydroxyacyl-CoA dehydrogenase / 3,2-trans-enoyl-CoA isomerase: EHHADH; enoyl-CoA hydratase / long-chain 3-hydroxyacyl-CoA dehydrogenase: HADHA.
(23) (S)-Hydroxyhexanoyl-CoA <=> 3-Oxohexanoyl-CoA. (S)-Hydroxyhexanoyl-CoA + NAD+ <=> 3-Oxohexanoyl-CoA + NADH + H+ (R04748, EC 1.1.1.211, 1.1.1.35). Catalysed by 3-hydroxyacyl-CoA dehydrogenase: HADH; enoyl-CoA hydratase / 3-hydroxyacyl-CoA dehydrogenase / 3,2-trans-enoyl-CoA isomerase: EHHADH; enoyl-CoA hydratase / long-chain 3-hydroxyacyl-CoA dehydrogenase: HADHA.
(24) 3-Oxohexanoyl-CoA <=> Butanoyl-CoA + Acetyl-CoA. Acetyl-CoA + Butanoyl-CoA <=> CoA + 3-Oxohexanoyl-CoA (R01177, EC 2.3.1.16, 2.3.1.9). Catalysed by acetyl-CoA C-acetyltransferase: ACAT1 (139593328), ACAT2 (139594206); acetyl-CoA acyltransferase 2: ACAA2; acetyl-CoA acyltransferase: HADHB; acetyl-CoA acyltransferase 1: ACAA1.
(25) Butanoyl-CoA <=> Crotonoyl-CoA. Butanoyl-CoA + FAD <=> FADH2 + Crotonoyl-CoA (R01175, EC 1.3.3.6, 1.3.8.1, 1.3.8.7). Catalysed by acyl-CoA oxidase: ACOX3, ACOX1; butyryl-CoA dehydrogenase: ACADS; acyl-CoA dehydrogenase: ACADM; short-chain 2-methylacyl-CoA dehydrogenase: ACADSB.
(26) Crotonoyl-CoA <=> (S)-3-Hydroxybutanoyl-CoA. (S)-3-Hydroxybutanoyl-CoA <=> Crotonoyl-CoA + H2O (R03026, EC 4.2.1.17). Catalysed by enoyl-CoA hydratase: ECHS1; enoyl-CoA hydratase / 3-hydroxyacyl-CoA dehydrogenase / 3,2-trans-enoyl-CoA isomerase: EHHADH; enoyl-CoA hydratase / long-chain 3-hydroxyacyl-CoA dehydrogenase: HADHA.
(27) (S)-3-Hydroxybutanoyl-CoA <=> Acetoacetyl-CoA. (S)-3-Hydroxybutanoyl-CoA + NAD+ <=> Acetoacetyl-CoA + NADH + H+ (R01975, EC 1.1.1.35). Catalysed by 3-hydroxyacyl-CoA dehydrogenase: HADH; enoyl-CoA hydratase / 3-hydroxyacyl-CoA dehydrogenase / 3,2-trans-enoyl-CoA isomerase: EHHADH.
(28) Acetoacetyl-CoA <=> Acetyl-CoA. 2 Acetyl-CoA <=> CoA + Acetoacetyl-CoA (R00238, EC 2.3.1.16, 2.3.1.9). Catalysed by acetyl-CoA C-acetyltransferase: ACAT1, ACAT2; acetyl-CoA acyltransferase 2: ACAA2; acetyl-CoA acyltransferase: HADHB; acetyl-CoA acyltransferase 1: ACAA1.

[Fatty acid elongation in mitochondria (module M00085, complete in this genome)]
(1) Acyl-CoA + Acetyl-CoA => 3-Oxoacyl-CoA. Acyl-CoA + Acetyl-CoA <=> CoA + 3-Oxoacyl-CoA (R00391, EC 2.3.1.16). Catalysed by acetyl-CoA acyltransferase 2: ACAA2; acetyl-CoA acyltransferase: HADHB.
(2) 3-Oxoacyl-CoA => (3S)-3-Hydroxyacyl-CoA. (3S)-3-Hydroxyacyl-CoA + NAD+ <=> 3-Oxoacyl-CoA + NADH + H+ (R01778, EC 1.1.1.211, 1.1.1.35). Catalysed by 3-hydroxyacyl-CoA dehydrogenase: HADH; enoyl-CoA hydratase / long-chain 3-hydroxyacyl-CoA dehydrogenase: HADHA.
(3) (3S)-3-Hydroxyacyl-CoA => trans-2,3-Dehydroacyl-CoA. (3S)-3-Hydroxyacyl-CoA <=> trans-2,3-Dehydroacyl-CoA + H2O (R02685, EC 4.2.1.17). Catalysed by enoyl-CoA hydratase: ECHS1; enoyl-CoA hydratase / long-chain 3-hydroxyacyl-CoA dehydrogenase: HADHA.
(4) trans-2,3-Dehydroacyl-CoA => Acyl-CoA. Acyl-CoA + NADP+ <=> trans-2,3-Dehydroacyl-CoA + NADPH + H+ (R07162, EC 1.3.1.38). Catalysed by mitochondrial enoyl-[acyl-carrier protein] reductase / trans-2-enoyl-CoA reductase: MECR.
(5) From the substrate of step 1: Butanoyl-CoA + Acetyl-CoA <=> 3-Oxohexanoyl-CoA. Reaction R01177 (ACAT1, ACAT2, ACAA2, HADHB, ACAA1), as in step 24 of module M00087.
(6) 3-Oxohexanoyl-CoA <=> (S)-Hydroxyhexanoyl-CoA. Reaction R04748 (HADH, EHHADH, HADHA), as in step 23 of module M00087.
(7) (S)-Hydroxyhexanoyl-CoA <=> trans-Hex-2-enoyl-CoA. Reaction R04749 (ECHS1, EHHADH, HADHA), as in step 22 of module M00087.
(8) trans-Hex-2-enoyl-CoA <=> Hexanoyl-CoA. trans-Hex-2-enoyl-CoA + NADPH + H+ <=> Hexanoyl-CoA + NADP+ (R06985, EC 1.3.1.38). Catalysed by mitochondrial enoyl-[acyl-carrier protein] reductase / trans-2-enoyl-CoA reductase: MECR.
(9) Hexanoyl-CoA + Acetyl-CoA <=> 3-Oxooctanoyl-CoA. Reaction R04747 (ACAA2, HADHB, ACAA1), as in step 20 of module M00087.
(10) 3-Oxooctanoyl-CoA <=> (S)-3-Hydroxyoctanoyl-CoA. Reaction R04745 (HADH, EHHADH, HADHA), as in step 19 of module M00087.
(11) (S)-3-Hydroxyoctanoyl-CoA <=> trans-Oct-2-enoyl-CoA. Reaction R04746 (ECHS1, EHHADH, HADHA), as in step 18 of module M00087.
(12) trans-Oct-2-enoyl-CoA <=> Octanoyl-CoA. Octanoyl-CoA + NADP+ <=> trans-Oct-2-enoyl-CoA + NADPH + H+ (R03776, EC 1.3.1.38). Catalysed by mitochondrial enoyl-[acyl-carrier protein] reductase / trans-2-enoyl-CoA reductase: MECR.
(13) Octanoyl-CoA + Acetyl-CoA <=> 3-Oxodecanoyl-CoA. Reaction R03778 (ACAA2, HADHB, ACAA1), as in step 16 of module M00087.
(14) 3-Oxodecanoyl-CoA <=> (S)-Hydroxydecanoyl-CoA. Reaction R04743 (HADH, EHHADH, HADHA), as in step 15 of module M00087.
(15) (S)-Hydroxydecanoyl-CoA <=> trans-Dec-2-enoyl-CoA. Reaction R04744 (ECHS1, EHHADH, HADHA), as in step 14 of module M00087.
(16) trans-Dec-2-enoyl-CoA <=> Decanoyl-CoA. Decanoyl-CoA + NADP+ <=> trans-Dec-2-enoyl-CoA + NADPH + H+ (R04753, EC 1.3.1.38). Catalysed by mitochondrial enoyl-[acyl-carrier protein] reductase / trans-2-enoyl-CoA reductase: MECR.
(17) Decanoyl-CoA + Acetyl-CoA <=> 3-Oxododecanoyl-CoA. Reaction R04742 (ACAA2, HADHB, ACAA1), as in step 12 of module M00087.
(18) 3-Oxododecanoyl-CoA <=> (S)-3-Hydroxydodecanoyl-CoA. Reaction R04741 (HADH, EHHADH, HADHA), as in step 11 of module M00087.
(19) (S)-3-Hydroxydodecanoyl-CoA <=> 2-trans-Dodecenoyl-CoA. Reaction R04170 (ECHS1, EHHADH, HADHA), as in step 10 of module M00087.
(20) 2-trans-Dodecenoyl-CoA <=> Lauroyl-CoA. Lauroyl-CoA + NADP+ <=> 2-trans-Dodecenoyl-CoA + NADPH + H+ (R03856, EC 1.3.1.38). Catalysed by mitochondrial enoyl-[acyl-carrier protein] reductase / trans-2-enoyl-CoA reductase: MECR.
(21) Lauroyl-CoA + Acetyl-CoA <=> 3-Oxotetradecanoyl-CoA. Reaction R03858 (ACAA2, HADHB, ACAA1), as in step 8 of module M00087.
(22) 3-Oxotetradecanoyl-CoA <=> (S)-3-Hydroxytetradecanoyl-CoA. Reaction R04739 (HADH, EHHADH, HADHA), as in step 7 of module M00087.
(23) (S)-3-Hydroxytetradecanoyl-CoA <=> trans-Tetradec-2-enoyl-CoA. Reaction R04740 (ECHS1, EHHADH, HADHA), as in step 6 of module M00087.
(24) trans-Tetradec-2-enoyl-CoA <=> Tetradecanoyl-CoA. Tetradecanoyl-CoA + NADP+ <=> trans-Tetradec-2-enoyl-CoA + NADPH + H+ (R03989, EC 1.3.1.38). Catalysed by mitochondrial enoyl-[acyl-carrier protein] reductase / trans-2-enoyl-CoA reductase: MECR.
(25) Tetradecanoyl-CoA + Acetyl-CoA <=> 3-Oxopalmitoyl-CoA. Reaction R03991 (ACAA2, HADHB, ACAA1), as in step 4 of module M00087.
(26) 3-Oxopalmitoyl-CoA <=> (S)-3-Hydroxyhexadecanoyl-CoA. Reaction R04737 (HADH, EHHADH, HADHA), as in step 3 of module M00087.
(27) (S)-3-Hydroxyhexadecanoyl-CoA <=> trans-Hexadec-2-enoyl-CoA. Reaction R04738 (ECHS1, EHHADH, HADHA), as in step 2 of module M00087.
(28) trans-Hexadec-2-enoyl-CoA <=> Palmitoyl-CoA. Palmitoyl-CoA + NADP+ <=> trans-Hexadec-2-enoyl-CoA + NADPH + H+ (R01278, EC 1.3.1.38). Catalysed by mitochondrial enoyl-[acyl-carrier protein] reductase / trans-2-enoyl-CoA reductase: MECR.

[Cholesterol biosynthesis, FPP => cholesterol (module M00101, complete in this genome)]
(1) trans,trans-Farnesyl diphosphate <=> Presqualene diphosphate. 2 trans,trans-Farnesyl diphosphate <=> Diphosphate + Presqualene diphosphate (R00702, EC 2.5.1.21). Catalysed by farnesyl-diphosphate farnesyltransferase: FDFT1 (139599880).
(2) Presqualene diphosphate <=> Squalene. Presqualene diphosphate + NADPH + H+ <=> Diphosphate + Squalene + NADP+ (R02872, EC 2.5.1.21). Catalysed by farnesyl-diphosphate farnesyltransferase: FDFT1.
(3) Squalene <=> (S)-2,3-Epoxysqualene. Squalene + Oxygen + [Reduced NADPH---hemoprotein reductase] <=> (S)-2,3-Epoxysqualene + [Oxidized NADPH---hemoprotein reductase] + H2O (R02874, EC 1.14.14.17). Catalysed by squalene monooxygenase: SQLE (139587448).
(4) (S)-2,3-Epoxysqualene <=> Lanosterol (R03199, EC 5.4.99.7). Catalysed by lanosterol synthase: LSS (139593491).
(5) Lanosterol <=> 4,4-Dimethyl-5alpha-cholesta-8,14,24-trien-3beta-ol. Lanosterol + 3 [Reduced NADPH---hemoprotein reductase] + 3 Oxygen <=> 4,4-Dimethyl-5alpha-cholesta-8,14,24-trien-3beta-ol + Formate + 3 [Oxidized NADPH---hemoprotein reductase] + 4 H2O (R05640, EC 1.14.14.154). Catalysed by sterol 14alpha-demethylase: CYP51A1 (139590966).
(6) 4,4-Dimethyl-5alpha-cholesta-8,14,24-trien-3beta-ol <=> 14-Demethyllanosterol. 14-Demethyllanosterol + NADP+ <=> 4,4-Dimethyl-5alpha-cholesta-8,14,24-trien-3beta-ol + NADPH + H+ (R05639, EC 1.3.1.70). Catalysed by Delta14-sterol reductase: 139586843; Delta14-sterol reductase (lamin-B receptor): LBR (139587615).
(7) 14-Demethyllanosterol <=> 4alpha-Methylzymosterol-4-carboxylate. 14-Demethyllanosterol + 6 Ferrocytochrome b5 + 3 Oxygen + 6 H+ <=> 4alpha-Methylzymosterol-4-carboxylate + 6 Ferricytochrome b5 + 4 H2O (R07509, EC 1.14.18.9). Catalysed by methylsterol monooxygenase: MSMO1 (139592329).
(8) 4alpha-Methylzymosterol-4-carboxylate <=> 3-Keto-4-methylzymosterol. 4alpha-Methylzymosterol-4-carboxylate + NADP+ <=> 3-Keto-4-methylzymosterol + NADPH + H+ + CO2 (R07494, EC 1.1.1.170). Catalysed by sterol-4alpha-carboxylate 3-dehydrogenase (decarboxylating): NSDHL (139597442).
(9) 3-Keto-4-methylzymosterol <=> 4alpha-Methylzymosterol. 3-Keto-4-methylzymosterol + NADPH + H+ <=> 4alpha-Methylzymosterol + NADP+ (R07495, EC 1.1.1.270). Catalysed by 17beta-estradiol 17-dehydrogenase / 3beta-hydroxysteroid 3-dehydrogenase: HSD17B7 (139594083).
(10) 4alpha-Methylzymosterol <=> 4alpha-Carboxy-5alpha-cholesta-8,24-dien-3beta-ol. 4alpha-Methylzymosterol + 6 Ferrocytochrome b5 + 3 Oxygen + 6 H+ <=> 4alpha-Carboxy-5alpha-cholesta-8,24-dien-3beta-ol + 6 Ferricytochrome b5 + 4 H2O (R12403, EC 1.14.18.9). Catalysed by methylsterol monooxygenase: MSMO1.
(11) 4alpha-Carboxy-5alpha-cholesta-8,24-dien-3beta-ol <=> Zymosterone. 4alpha-Carboxy-5alpha-cholesta-8,24-dien-3beta-ol + NADP+ <=> Zymosterone + NADPH + H+ + CO2 (R12404, EC 1.1.1.170). Catalysed by sterol-4alpha-carboxylate 3-dehydrogenase (decarboxylating): NSDHL.
(12) Zymosterone <=> Zymosterol. Zymosterone + NADPH + H+ <=> Zymosterol + NADP+ (R12405, EC 1.1.1.270). Catalysed by 17beta-estradiol 17-dehydrogenase / 3beta-hydroxysteroid 3-dehydrogenase: HSD17B7.
(13) Zymosterol <=> 5alpha-Cholest-8-en-3beta-ol. Zymosterol + NADPH + H+ <=> 5alpha-Cholest-8-en-3beta-ol + NADP+ (R07498, EC 1.3.1.72). Catalysed by Delta24-sterol reductase: DHCR24 (139594542).
(14) 5alpha-Cholest-8-en-3beta-ol <=> Lathosterol. Lathosterol <=> 5alpha-Cholest-8-en-3beta-ol (R03353, EC 5.3.3.5). Catalysed by cholestenol Delta-isomerase: 139587155.
(15) Lathosterol <=> 7-Dehydrocholesterol. Lathosterol + 2 Ferrocytochrome b5 + Oxygen + 2 H+ <=> 7-Dehydrocholesterol + 2 Ferricytochrome b5 + 2 H2O (R07215, EC 1.14.19.20). Catalysed by Delta7-sterol 5-desaturase: SC5D (139600955).
(16) 7-Dehydrocholesterol <=> Cholesterol. Cholesterol + NAD+ <=> 7-Dehydrocholesterol + NADH + H+ (R01451, EC 1.3.1.21). Catalysed by 7-dehydrocholesterol reductase: DHCR7 (139585509). Alternatively: Cholesterol + NADP+ <=> 7-Dehydrocholesterol + NADPH + H+ (R01456, EC 1.3.1.21). Catalysed by 7-dehydrocholesterol reductase: DHCR7.

[N-glycan precursor biosynthesis (module M00055, complete in this genome)]
(1) Dolichyl phosphate <=> N-Acetyl-D-glucosaminyldiphosphodolichol. UDP-N-acetyl-alpha-D-glucosamine + Dolichyl phosphate <=> UMP + N-Acetyl-D-glucosaminyldiphosphodolichol (R05969, EC 2.7.8.15). Catalysed by UDP-N-acetylglucosamine--dolichyl-phosphate N-acetylglucosaminephosphotransferase: DPAGT1 (139600867).
(2) N-Acetyl-D-glucosaminyldiphosphodolichol <=> N,N'-Chitobiosyldiphosphodolichol. UDP-N-acetyl-D-glucosamine + N-Acetyl-D-glucosaminyldiphosphodolichol <=> UDP + N,N'-Chitobiosyldiphosphodolichol (R05970, EC 2.4.1.141). Catalysed by beta-1,4-N-acetylglucosaminyltransferase: ALG13 (139597493); beta-1,4-N-acetylglucosaminyltransferase: ALG14 (139594309).
(3) N,N'-Chitobiosyldiphosphodolichol <=> (GlcNAc)2 (Man)1 (PP-Dol)1. GDP-D-mannose + N,N'-Chitobiosyldiphosphodolichol <=> GDP + G00003 (R05972, EC 2.4.1.142). Catalysed by beta-1,4-mannosyltransferase: ALG1 (139598319).
(4) (GlcNAc)2 (Man)1 (PP-Dol)1 <=> (GlcNAc)2 (Man)2 (PP-Dol)1. GDP-D-mannose + G00003 <=> GDP + G00004 (R05973, EC 2.4.1.132). Catalysed by alpha-1,3/alpha-1,6-mannosyltransferase: ALG2 (139604735).
(5) (GlcNAc)2 (Man)2 (PP-Dol)1 <=> (GlcNAc)2 (Man)3 (PP-Dol)1. GDP-D-mannose + G00004 <=> GDP + G00005 (R06238, EC 2.4.1.257). Catalysed by alpha-1,3/alpha-1,6-mannosyltransferase: ALG2.
(6) (GlcNAc)2 (Man)3 (PP-Dol)1 <=> (GlcNAc)2 (Man)4 (PP-Dol)1. G00005 + GDP-D-mannose <=> G10526 + GDP (R06127, EC 2.4.1.131). Catalysed by alpha-1,2-mannosyltransferase: ALG11 (139600269).
(7) (GlcNAc)2 (Man)4 (PP-Dol)1 <=> (GlcNAc)2 (Man)5 (PP-Dol)1. G10526 + GDP-D-mannose <=> G00006 + GDP (R06128, EC 2.4.1.131). Catalysed by alpha-1,2-mannosyltransferase: ALG11.
(8) (GlcNAc)2 (Man)5 (PP-Dol)1 <=> (GlcNAc)2 (Man)6 (PP-Dol)1. Dolichyl phosphate D-mannose + G00006 <=> Dolichyl phosphate + G10595 (R06258, EC 2.4.1.258). Catalysed by alpha-1,3-mannosyltransferase: ALG3 (139595049).
(9) (GlcNAc)2 (Man)6 (PP-Dol)1 <=> (GlcNAc)2 (Man)7 (PP-Dol)1. Dolichyl phosphate D-mannose + G10595 <=> Dolichyl phosphate + G10596 (R06259, EC 2.4.1.259). Catalysed by alpha-1,2-mannosyltransferase: ALG9 (139601071).
(10) (GlcNAc)2 (Man)7 (PP-Dol)1 <=> (GlcNAc)2 (Man)8 (PP-Dol)1. Dolichyl phosphate D-mannose + G10596 <=> Dolichyl phosphate + G10597 (R06260, EC 2.4.1.260). Catalysed by alpha-1,6-mannosyltransferase: ALG12 (139588451).
(11) (GlcNAc)2 (Man)8 (PP-Dol)1 <=> (GlcNAc)2 (Man)9 (PP-Dol)1. Dolichyl phosphate D-mannose + G10597 <=> Dolichyl phosphate + G00007 (R06261, EC 2.4.1.261). Catalysed by alpha-1,2-mannosyltransferase: ALG9.
(12) From the substrate of step 1: Dolichyl phosphate <=> Dolichyl beta-D-glucosyl phosphate. UDP-glucose + Dolichyl phosphate <=> UDP + Dolichyl beta-D-glucosyl phosphate (R01005, EC 2.4.1.117). Catalysed by dolichyl-phosphate beta-glucosyltransferase: ALG5 (139600317).
(13) Dolichyl beta-D-glucosyl phosphate + (GlcNAc)2 (Man)9 (PP-Dol)1 <=> (Glc)1 (GlcNAc)2 (Man)9 (PP-Dol)1. Dolichyl D-glucosyl phosphate + G00007 <=> Dolichyl phosphate + G10598 (R06262, EC 2.4.1.267). Catalysed by alpha-1,3-glucosyltransferase: ALG6 (139594576).
(14) (Glc)1 (GlcNAc)2 (Man)9 (PP-Dol)1 <=> (Glc)2 (GlcNAc)2 (Man)9 (PP-Dol)1. Dolichyl D-glucosyl phosphate + G10598 <=> Dolichyl phosphate + G10599 (R06263, EC 2.4.1.265). Catalysed by alpha-1,3-glucosyltransferase: ALG8 (139592743).
(15) (Glc)2 (GlcNAc)2 (Man)9 (PP-Dol)1 <=> (Glc)3 (GlcNAc)2 (Man)9 (PP-Dol)1. Dolichyl D-glucosyl phosphate + G10599 <=> Dolichyl phosphate + G00008 (R06264, EC 2.4.1.256). Catalysed by alpha-1,2-glucosyltransferase: ALG10 (139588465).
